Membrane Lipid Metabolism in Parabacteroides johnsonii CL02T12C29
Subsystem of EMBL GEMs Parabacteroides johnsonii CL02T12C29, a genome-scale metabolic model of Parabacteroides johnsonii CL02T12C29. It holds 12 reactions and 7 genes.
The model file names no subsystems; reactions are grouped by the subsystem or pathway that their identifiers have in BiGG, VMH, KEGG or MetaCyc, so a group may be only a fragment of its pathway.

- Acetyl-CoA + ATP + Bicarbonate => ADP + H+ + Malonyl-CoA + Phosphate in the cytosol. Acetyl-CoA carboxylase (EC 6.4.1.2), encoded by WP_008147311.1 and WP_008154006.1.
- Acyl carrier protein + Malonyl-CoA <=> CoA + Malonyl-[acyl-carrier protein] in the cytosol. Malonyl-CoA-ACP transacylase (EC 2.3.1.86), encoded by WP_008157318.1.
- Acetyl-ACP + H+ + Malonyl-[acyl-carrier protein] => Acyl carrier protein + Acetoacetyl-ACP + CO2 in the cytosol. Beta-ketoacyl-ACP synthase (EC 2.3.1.86), encoded by WP_008146966.1 or WP_008150065.1 or WP_008155305.1.
- Acyl carrier protein + Acetyl-CoA <=> Acetyl-ACP + CoA in the cytosol. Acetyl-CoA ACP transacylase (EC 2.3.1.86), encoded by WP_008146966.1 or WP_008150065.1 or WP_008155305.1.
- Acetyl-CoA + H+ + Malonyl-[acyl-carrier protein] => Acetoacetyl-ACP + CO2 + CoA in the cytosol. Beta-ketoacyl-ACP synthase (2) (EC 2.3.1.180), encoded by WP_008146966.1 or WP_008150065.1 or WP_008155305.1.
- H+ + Malonyl-[acyl-carrier protein] => Acetyl-ACP + CO2 in the cytosol. Malonyl-ACP decarboxylase (EC 4.1.1.87), encoded by WP_008146966.1 or WP_008150065.1 or WP_008155305.1.
- Butanoyl-CoA + FAD <=> Crotonoyl-CoA + FADH2 in the cytosol. Acyl-CoA dehydrogenase (butanoyl-CoA) (EC 1.3.99.3), encoded by WP_008155128.1.
- FAD + Hexanoyl-CoA (n-C6:0CoA) <=> FADH2 + Trans-Hex-2-enoyl-CoA in the cytosol. Acyl-CoA dehydrogenase (hexanoyl-CoA) (EC 1.3.99.3), encoded by WP_008155128.1.
- Decanoyl-CoA (n-C10:0CoA) + FAD <=> Trans-Dec-2-enoyl-CoA + FADH2 in the cytosol. Acyl-CoA dehydrogenase (decanoyl-CoA) (EC 1.3.99.3), encoded by WP_008155128.1.
- FAD + Tetradecanoyl-CoA (n-C14:0CoA) <=> FADH2 + Trans-Tetradec-2-enoyl-CoA in the cytosol. Acyl-CoA dehydrogenase (tetradecanoyl-CoA) (EC 1.3.99.3), encoded by WP_008155128.1.
- FAD + Palmitoyl-CoA (n-C16:0CoA) <=> FADH2 + Trans-Hexadec-2-enoyl-CoA in the cytosol. Acyl-CoA dehydrogenase (hexadecanoyl-CoA) (EC 1.3.99.3), encoded by WP_008155128.1.
- FAD + Stearoyl-CoA (n-C18:0CoA) <=> FADH2 + Trans-Octadec-2-enoyl-CoA in the cytosol. Acyl-CoA dehydrogenase (octadecanoyl-CoA), encoded by WP_008155128.1.